AGORA2 Enterococcus faecium EnGen0377: Nucleotide salvage pathway
Organism: Enterococcus faecium EnGen0377
4 reactions and 7 genes.

- Adenine + 5-Phospho-alpha-D-ribose 1-diphosphate -> AMP + Diphosphate in the cytosol. Adenine Phosphoribosyltransferase (EC 2.4.2.7, 2.4.2.8), encoded by E6A31_RS06125 [WP_002295813.1] or I577_RS11970.
- Guanine + 5-Phospho-alpha-D-ribose 1-diphosphate -> GMP + Diphosphate in the cytosol. Guanine Phosphoribosyltransferase (EC 2.4.2.22, 2.4.2.7, 2.4.2.8), encoded by I577_RS09620.
- Hypoxanthine + 5-Phospho-alpha-D-ribose 1-diphosphate -> IMP + Diphosphate in the cytosol. Hypoxanthine Phosphoribosyltransferase (Hypoxanthine) (EC 2.4.2.8), encoded by I577_RS09620.
- 5-Phospho-alpha-D-ribose 1-diphosphate + uracil -> Diphosphate + UMP in the cytosol. uracil phosphoribosyltransferase (EC 2.4.2.9), encoded by I577_RS12175 and (WP_002294855.1 or I577_RS12175 or I577_RS17495 or upp [WP_002294095.1]).

Genes: E6A31_RS06125, I577_RS11970, I577_RS09620, I577_RS12175, WP_002294855.1, I577_RS17495, upp